formate assimilation into 5,10-methylenetetrahydrofolate in an organism or community that the file does not name
Subsystem of bin_005 (David-Lee86/min-com-choc), a genome-scale metabolic model of an organism or community that the file does not name. It holds 3 reactions and 2 genes.

reaction | equation | compartment | EC | gene rule | PMID
5,10-methylenetetrahydrofolate:NADP+ oxidoreductase | a 5,10-methylenetetrahydrofolate + NADP+ <-> a 5,10-methenyltetrahydrofolate + NADPH | cytosol | - | bin_005_contig13_73332_74177_- | -
5,10-Methenyltetrahydrofolate 5-hydrolase(decyclizing) | a 5,10-methenyltetrahydrofolate + H2O <-> an N10-formyltetrahydrofolate + H+ | cytosol | - | bin_005_contig13_73332_74177_- | -
Formate:tetrahydrofolate ligase (ADP-forming) | a tetrahydrofolate + ATP + formate -> an N10-formyltetrahydrofolate + ADP + phosphate | cytosol | - | bin_005_contig6_101010_102695_+ | -

Genes: bin_005_contig13_73332_74177_-, bin_005_contig6_101010_102695_+